Manihot_esculenta_SEED_model (dengxiao01/model_contorl): Sulfur metabolism
Organism: Manihot esculenta
4 reactions and 3 genes.
The model file names no subsystems; reactions are grouped by the subsystem or pathway that their identifiers have in BiGG, VMH, KEGG or MetaCyc, so a group may be only a fragment of its pathway.

reaction | equation | compartment | EC | gene rule | PMID
rxn00383_x0: Sulfite:oxygen oxidoreductase | H2O + O2 + Sulfite → H2O2 + Sulfate + H+ | peroxisome_0 | 1.8.3.1 | cassava4.1_009228m | -
rxn03983_c0: AMP sulfite glutathione disulfide oxidoreductase adenosine 5 phosphosulfate forming | 2 GSH + APS → AMP + H+ + Sulfite + Oxidized glutathione | cytosol_0 | 1.8.4.9 | cassava4.1_007228m or cassava4.1_007015m | -
rxn00383_c0: Sulfite:oxygen oxidoreductase | H2O + O2 + Sulfite → H2O2 + Sulfate + H+ | cytosol_0 | 1.8.3.1 | cassava4.1_009228m | -
rxn03983_d0: AMP sulfite glutathione disulfide oxidoreductase adenosine 5 phosphosulfate forming d0 | 2 GSH + APS → AMP + H+ + Sulfite + Oxidized glutathione | stroma_0 | 1.8.4.9 | cassava4.1_007228m or cassava4.1_007015m | -

Genes: cassava4.1_009228m, cassava4.1_007228m, cassava4.1_007015m